Path2Models BMID000000142179: Toluene degradation
Organism: Propionibacterium acidipropionici (strain ATCC 4875 / DSM 20272 / JCM 6432 / NBRC 12425 / NCIMB 8070)
1 reaction and 1 gene.
The model assigns no subsystems; reactions are grouped by the KEGG pathway of their KEGG reaction, so a group may be only a fragment of its pathway. Arrows are two-way because the pipeline did not curate directions.

reaction | equation | compartment | EC | gene rule | PMID
MNXR7592_i: toluene,NADH:oxygen oxidoreductase (1,2-hydroxylating) | H(+) + NADH(2-) + dioxygen + toluene ⇌ toluene-cis-1,2-dihydrodiol + NAD(+) | intracellular | 1.14.12.11 | PACID_22490 | -